One subsystem of Path2Models BMID000000142593, a genome-scale metabolic model of Brucella melitensis NI: 29 reactions and 32 genes.
The model assigns no subsystems; reactions are grouped by the KEGG pathway of their KEGG reaction, so a group may be only a fragment of its pathway. Arrows are two-way because the pipeline did not curate directions.

- ATP + L-aspartate(1-) <-> 4-phosphonato-L-aspartic acid(2-) + ADP in the intracellular. ATP:L-aspartate 4-phosphotransferase (EC 2.7.2.4), encoded by BMNI_I1781.
- H(+) + 4-phosphonato-L-aspartic acid(2-) + NADPH <-> L-aspartate 4-semialdehyde + NADP(+) + phosphate in the intracellular. L-Aspartate-4-semialdehyde:NADP+ oxidoreductase (phosphorylating) (EC 1.2.1.11), encoded by BMNI_II0825.
- H(+) + NADH(2-) + L-aspartate 4-semialdehyde <-> L-homoserine zwitterion + NAD(+) in the intracellular. L-Homoserine:NAD+ oxidoreductase (EC 1.1.1.3), encoded by BMNI_I1236.
- H(+) + O-phosphonato-L-homoserine(2-) + ADP <-> ATP + L-homoserine zwitterion in the intracellular. ATP:L-homoserine O-phosphotransferase (EC 2.7.1.39), encoded by BMNI_I0488.
- H(+) + L-aspartate 4-semialdehyde + NADPH <-> L-homoserine zwitterion + NADP(+) in the intracellular. L-homoserine:NADP+ oxidoreductase (EC 1.1.1.3), encoded by BMNI_I1236.
- H2O + betaine aldehyde + NADP(+) <-> 2 H(+) + betaine + NADPH in the intracellular. p-Cumic alcohol:NADP+ oxidoreductase (EC 1.2.1.8), encoded by BMNI_I0562.
- H2O + betaine aldehyde + NAD(+) <-> 2 H(+) + NADH(2-) + betaine in the intracellular. p-cumic alcohol:NAD+ oxidoreductase (EC 1.2.1.3, 1.2.1.8), encoded by BMNI_I0562.
- homocysteine zwitterion + betaine <-> N,N-dimethylglycine zwitterion + L-methionine zwitterion in the intracellular. Trimethylaminoacetate:L-homosysteine S-methyltransferase (EC 2.1.1.5), encoded by BMNI_I0187.
- H(+) + NADH(2-) + 3-phospho-hydroxypyruvate <-> 3-phospho-D-glycerate + NAD(+) in the intracellular. 3-Phospho-D-glycerate:NAD+ 2-oxidoreductase (EC 1.1.1.95), encoded by BMNI_I1621 or BMNI_II0422.
- 3-phospho-D-glycerate <-> 2-phospho-D-glycerate in the intracellular. 2-Phospho-D-glycerate 2,3-phosphomutase (EC 5.4.2.1, 5.4.2.4), encoded by BMNI_I0435 or BMNI_II0993.
- H(+) + NADH(2-) + 3-hydroxypyruvate <-> D-glycerate + NAD(+) in the intracellular. D-Glycerate:NAD+ 2-oxidoreductase (EC 1.1.1.26, 1.1.1.29, 1.1.1.79, 1.1.1.81), encoded by BMNI_I0005 or BMNI_I0377.
- H(+) + 3-hydroxypyruvate + NADPH <-> D-glycerate + NADP(+) in the intracellular. D-Glycerate:NADP+ 2-oxidoreductase (EC 1.1.1.79, 1.1.1.81, 1.1.1.92), encoded by BMNI_I0005 or BMNI_I0377.
- H(+) + NADH(2-) + lipoylprotein <-> dihydrolipoylprotein + NAD(+) in the intracellular. dihydrolipoylprotein:NAD+ oxidoreductase (EC 1.8.1.4), encoded by BMNI_I1097 or BMNI_I1825 or BMNI_II0492.
- NH4(+) + dihydrolipoylprotein + (6R)-5,10-methylenetetrahydrofolate <-> (6S)-5,6,7,8-tetrahydrofolate + S(8)-aminomethyldihydrolipoylprotein in the intracellular. S-aminomethyldihydrolipoylprotein:(6S)-tetrahydrofolate aminomethyltransferase (ammonia-forming) (EC 2.1.2.10), encoded by BMNI_II0676 or BMNI_I0760.
- CO(2) + S(8)-aminomethyldihydrolipoylprotein <-> glycine + lipoylprotein in the intracellular. glycine:lipoylprotein oxidoreductase (decarboxylating and acceptor-aminomethylating) (EC 1.4.4.2), encoded by BMNI_II0674.
- glycine + acetaldehyde <-> L-allothreonine zwitterion in the intracellular. L-Allothreonine acetaldehyde-lyase (EC 4.1.2.48, 4.1.2.49, 4.1.2.5), encoded by BMNI_II0050.
- H2O + sarcosine + dioxygen <-> hydrogen peroxide + glycine + formaldehyde in the intracellular. sarcosine:oxygen oxidoreductase (demethylating) (EC 1.5.3.1), encoded by BMNI_I0224 or BMNI_I0225 or BMNI_I0226 or BMNI_I0227.
- H2O + Electron-transferring flavoprotein + sarcosine <-> a reduced electron-transfer flavoprotein + glycine + formaldehyde in the intracellular. sarcosine:electron-transfer flavoprotein oxidoreductase (demethylating) (EC 1.5.8.3), encoded by BMNI_I0224 or BMNI_I0225 or BMNI_I0226 or BMNI_I0227.
- (6R)-5,10-methylenetetrahydrofolate + H2O + glycine <-> L-serine + (6S)-5,6,7,8-tetrahydrofolate in the intracellular. 5,10-Methylenetetrahydrofolate:glycine hydroxymethyltransferase (EC 2.1.2.1), encoded by BMNI_I0760 or BMNI_II0676.
- H2O + O-phospho-L-serine <-> L-serine + phosphate in the intracellular. O-phospho-L-serine phosphohydrolase (EC 3.1.3.2, 3.1.3.26, 3.1.3.3, 3.1.3.8), encoded by BMNI_I1346.
- NH4(+) + pyruvate <-> L-serine in the intracellular. L-serine ammonia-lyase (EC 4.2.1.13, 4.3.1.15, 4.3.1.17, 4.3.1.19), encoded by BMNI_I1143 or BMNI_I1024.
- H(+) + CMP + 3-sn-phosphatidyl-L-serine <-> a CDP-diacylglycerol + L-serine in the intracellular. CDP-diacylglycerol:L-serine 3-phosphatidyltransferase (EC 2.7.8.8), encoded by BMNI_I0458.
- H2O + D-glyceraldehyde 3-phosphate + L-tryptophan zwitterion <-> L-serine + (1S,2R)-1-C-(indol-3-yl)glycerol 3-phosphate(2-) in the intracellular. L-serine hydro-lyase [adding 1-C-(indol-3-yl)glycerol 3-phosphate; L-tryptophan and glyceraldehyde-3-phosphate-forming] (EC 4.2.1.20), encoded by BMNI_I2006 or BMNI_I2008.
- L-serine + glyoxylate <-> glycine + 3-hydroxypyruvate in the intracellular. L-Serine:glyoxylate aminotransferase (EC 2.6.1.45), encoded by BMNI_I0760.
- glycine + acetaldehyde <-> L-threonine zwitterion in the intracellular. L-threonine acetaldehyde-lyase (glycine-forming) (EC 4.1.2.48, 4.1.2.5), encoded by BMNI_II0050.
- NH4(+) + 2-oxobutanoate <-> L-threonine zwitterion in the intracellular. L-threonine ammonia-lyase (2-oxobutanoate-forming) (EC 4.3.1.19), encoded by BMNI_I1024.
- O-phosphonato-L-homoserine(2-) + H2O <-> L-threonine zwitterion + phosphate in the intracellular. O-phospho-L-homoserine phosphate-lyase (adding water;L-threonine-forming) (EC 4.2.3.1, 4.2.99.2), encoded by BMNI_I0496.
- H(+) + glycine + succinyl-CoA(5-) <-> CoA + CO(2) + 5-aminolevulinate in the intracellular. succinyl-CoA:glycine C-succinyltransferase (decarboxylating) (EC 2.3.1.37), encoded by BMNI_I0345.
- 2-oxoglutarate + O-phospho-L-serine <-> 3-phospho-hydroxypyruvate + L-glutamate in the intracellular. 3-Phosphoserine:2-oxoglutarate aminotransferase (EC 2.6.1.52), encoded by BMNI_I1622.

Genes: BMNI_I0435, BMNI_II0993, BMNI_I0562, BMNI_I1621, BMNI_II0422, BMNI_II0050, BMNI_I1781, BMNI_I1622, BMNI_I0224, BMNI_I0225, BMNI_I0226, BMNI_I0227, BMNI_I1346, BMNI_I0760, BMNI_II0676, BMNI_I1024, BMNI_I0496, BMNI_II0825, BMNI_I1143, BMNI_I0488, BMNI_II0674, BMNI_I0345, BMNI_I1236, BMNI_I0005, BMNI_I0377, BMNI_I1097, BMNI_I1825, BMNI_II0492, BMNI_I0458, BMNI_I2006, BMNI_I2008, BMNI_I0187

Subsystem: Glycine, serine and threonine metabolism